Glutathione metabolism in Legionella pneumophila subsp. pneumophila (strain Philadelphia 1 / ATCC 33152 / DSM 7513)
Subsystem of Path2Models BMID000000140877, a genome-scale metabolic model of Legionella pneumophila subsp. pneumophila (strain Philadelphia 1 / ATCC 33152 / DSM 7513). It holds 11 reactions and 12 genes.
The model assigns no subsystems; reactions are grouped by the KEGG pathway of their KEGG reaction, so a group may be only a fragment of its pathway. Arrows are two-way because the pipeline did not curate directions.

reaction | equation | compartment | EC | gene rule | PMID
MNXR2456_i: D-glucose-6-phosphate:NADP+ 1-oxidoreductase | H(+) + 6-O-phosphono-D-glucono-1,5-lactone + NADPH ⇌ NADP(+) + beta-D-glucose 6-phosphate(2-) | intracellular | 1.1.1.49 | lpg0416 | -
MNXR31729_i: Isocitrate:NADP+ oxidoreductase (decarboxylating) | CO(2) + 2-oxoglutarate + NADPH ⇌ NADP(+) + isocitrate(3-) | intracellular | 1.1.1.42 | lpg0816 | -
MNXR2826_i: glutathione:NADP+ oxidoreductase | H(+) + glutathione disulfide(2-) + NADPH ⇌ NADP(+) + 2 glutathione | intracellular | 1.6.4.2, 1.8.1.7 | lpg0578 | -
MNXR2832_i: gamma-L-glutamyl-L-cysteine:glycine ligase (ADP-forming) | H(+) + glutathione + ADP + phosphate ⇌ glycine + ATP + L-gamma-glutamyl-L-cysteinate(1-) | intracellular | 6.3.2.3 | lpg1846 | -
MNXR32879_i: L-glutamate:L-cysteine gamma-ligase (ADP-forming) | H(+) + L-gamma-glutamyl-L-cysteinate(1-) + ADP + phosphate ⇌ ATP + L-cysteine zwitterion + L-glutamate | intracellular | 6.3.2.2 | lpg1847 | -
MNXR718_i: L-cysteinylglycine dipeptidase | H2O + L-cysteinylglycine ⇌ glycine + L-cysteine zwitterion | intracellular | 3.4.11.1, 3.4.11.2, 3.4.11.23, 3.4.13.-, 3.4.13.18, 3.4.13.3 | lpg1497 or lpg2809 or lpg2631 or lpg2634 | -
MNXR15854_i: R04951 | H2O + R-S-Cysteinylglycine ⇌ S-alkyl-L-cysteine + glycine | intracellular | 3.4.11.1, 3.4.11.2, 3.4.11.23, 3.4.13.- | lpg1497 or lpg2809 or lpg2631 or lpg2634 | -
MNXR48635_i: (5-Glutamyl)-peptide:amino-acid 5-glutamyltransferase | H2O + R-S-Glutathione ⇌ H(+) + R-S-Cysteinylglycine + L-glutamate | intracellular | 2.3.2.2 | lpg0549 | -
MNXR31648_i: glutathione gamma-glutamylaminopeptidase | H2O + glutathione ⇌ L-cysteinylglycine + L-glutamate | intracellular | 2.3.2.2, 3.4.11.4, 3.4.19.13 | lpg0549 | -
MNXR54737_i: glutathione:L-amino-acid 5-glutamyltransferase | H(+) + an L-amino acid + glutathione ⇌ 5-L-glutamyl amino acid + L-cysteinylglycine | intracellular | 2.3.2.2 | lpg0549 | -
MNXR51629_i: RX:glutathione R-transferase | hexyl group + R-S-Glutathione ⇌ glutathione + RX | intracellular | 2.5.1.18 | lpg1908 or lpg1970 | -